One subsystem of EMBL GEMs Campylobacter ureolyticus RIGS 9880, a genome-scale metabolic model of Campylobacter ureolyticus RIGS 9880: 14 reactions and 8 genes.
The model file names no subsystems; reactions are grouped by the subsystem or pathway that their identifiers have in BiGG, VMH, KEGG or MetaCyc, so a group may be only a fragment of its pathway.

reaction | equation | compartment | EC | gene rule | PMID
Murein D,D-endopeptidase (murein4px4px4p) (periplasm) | H2O + Three disacharide linked murein units (tetrapeptide crosslinked tetrapeptide (A2pm->D-ala) & tetrapeptide corsslinked tetrapeptide (A2pm->D-ala)) (middle of chain) → Three disacharide linked murein units (tetrapeptide crosslinked tetrapeptide (A2pm->D-ala), one uncrosslinked tetrapaptide) (middle of chain) | periplasm | - | - | -
Murein lytic transglycosylase (murein4px4p4p) (periplasm) | Three disacharide linked murein units (tetrapeptide crosslinked tetrapeptide (A2pm->D-ala), one uncrosslinked tetrapaptide) (middle of chain) → N-Acetyl-D-glucosamine(anhydrous)N-Acetylmuramyl-tetrapeptide + Two disacharide linked murein units, tetrapeptide corsslinked tetrapeptide (A2pm->D-ala) (middle of chain) | periplasm | - | WP_050334963.1 | -
N-Acetyl-D-glucosamine(anhydrous)N-Acetylmuramyl-tetrapeptide amidase (periplasm) | N-Acetyl-D-glucosamine(anhydrous)N-Acetylmuramyl-tetrapeptide + H2O → L-alanine-D-glutamate-meso-2,6-diaminoheptanedioate-D-alanine + N-Acetyl-D-glucosamine(anhydrous)N-Acetylmuramic acid | periplasm | - | - | -
Murein D,D-endopeptidase (murein4px4p) (periplasm) | H2O + Two disacharide linked murein units, tetrapeptide corsslinked tetrapeptide (A2pm->D-ala) (middle of chain) → Two linked disacharide tetrapeptide murein units (uncrosslinked, middle of chain) | periplasm | - | - | -
Murein lytic transglycosylase (murein4p4p) (periplasm) | Two linked disacharide tetrapeptide murein units (uncrosslinked, middle of chain) → 2 N-Acetyl-D-glucosamine(anhydrous)N-Acetylmuramyl-tetrapeptide | periplasm | - | WP_050334963.1 | -
Murein L,D-endopeptidase (murein3px3p) (periplasm) | H2O + Two disacharide linked murein units, tripeptide crosslinked tripeptide (A2pm->A2pm) (middle of chain) → Two linked disacharide tripeptide murein units (uncrosslinked, middle of chain) | periplasm | - | WP_050333429.1 or WP_050333661.1 or WP_050333969.1 or WP_050335314.1 or WP_050335329.1 or WP_082162613.1 | -
Murein lytic transglycosylase (murein3p3p) (periplasm) | Two linked disacharide tripeptide murein units (uncrosslinked, middle of chain) → 2 N-Acetyl-D-glucosamine(anhydrous)N-Acetylmuramyl-tripeptide | periplasm | - | WP_050334963.1 | -
N-Acetyl-D-glucosamine(anhydrous)N-Acetylmuramyl-tripeptide amidase (periplasm) | N-Acetyl-D-glucosamine(anhydrous)N-Acetylmuramyl-tripeptide + H2O → L-alanine-D-glutamate-meso-2,6-diaminoheptanedioate + N-Acetyl-D-glucosamine(anhydrous)N-Acetylmuramic acid | periplasm | - | - | -
Tripeptide (LalaDgluMdap) transport via ABC system (periplasm) | ATP [cytosol] + H2O [cytosol] + L-alanine-D-glutamate-meso-2,6-diaminoheptanedioate [periplasm] → L-alanine-D-glutamate-meso-2,6-diaminoheptanedioate [cytosol] + ADP [cytosol] + H+ [cytosol] + Phosphate [cytosol] | several | - | - | -
L-alanyl-gamma-D-glutamyl-meso-diaminopimelate hydrolase | L-alanine-D-glutamate-meso-2,6-diaminoheptanedioate + H2O → Meso-2,6-Diaminoheptanedioate + L-alanine-D-glutamate | cytosol | - | - | -
L-alanyl-gamma-glutamate epimerase | L-alanine-D-glutamate ⇌ L-alanine-L-glutamate | cytosol | 5.1.1.20 | - | -
L-alanyl-gamma-L-glutamate peptidase | L-alanine-L-glutamate + H2O → L-Alanine + L-Glutamate | cytosol | 3.4.13.18 | WP_050335307.1 | -
Murein L,D-endopeptidase (murein5px3p) (periplasm) | H2O + Two disacharide linked murein units, pentapeptide corsslinked tripeptide (A2pm->A2pm) (middle of chain) → Two linked disacharide pentapeptide and tripeptide murein units (uncrosslinked, middle of chain) | periplasm | - | WP_050333429.1 or WP_050333661.1 or WP_050333969.1 or WP_050335314.1 or WP_050335329.1 or WP_082162613.1 | -
Murein lytic transglycosylase (murein4p3p) (periplasm) | Two linked disacharide tetrapeptide and tripeptide murein units (uncrosslinked, middle of chain) → N-Acetyl-D-glucosamine(anhydrous)N-Acetylmuramyl-tripeptide + N-Acetyl-D-glucosamine(anhydrous)N-Acetylmuramyl-tetrapeptide | periplasm | - | WP_050334963.1 | -

Genes: WP_050335307.1, WP_050333429.1, WP_050333661.1, WP_050333969.1, WP_050335314.1, WP_050335329.1, WP_082162613.1, WP_050334963.1

Subsystem: Murein Recycling